SRR9222247.asm1 (Gibbons-Lab/2021_microbiome_course_data): Histidine metabolism
Organism: an organism or community that the file does not name
11 reactions and 5 genes.
The model file names no subsystems; reactions are grouped by the subsystem or pathway that their identifiers have in BiGG, VMH, KEGG or MetaCyc, so a group may be only a fragment of its pathway.

reaction | equation | compartment | EC | gene rule | PMID
Imidazoleglycerol-phosphate dehydratase | D-erythro-1-(Imidazol-4-yl)glycerol 3-phosphate → H2O + 3-(Imidazol-4-yl)-2-oxopropyl phosphate | cytosol | 4.2.1.19 | - | -
Histidinol-phosphate transaminase | L-Glutamate + 3-(Imidazol-4-yl)-2-oxopropyl phosphate → 2-Oxoglutarate + L-Histidinol phosphate | cytosol | 2.6.1.9 | k79_56_60 or k79_65_50 | -
Histidinol-phosphatase | H2O + L-Histidinol phosphate → L-Histidinol + Phosphate | cytosol | 3.1.3.15 | k79_75_230 | -
Histidinol dehydrogenase, cytosol | H2O + L-Histidinol + 2 NAD+ → 3 H+ + L-Histidine + 2 NADH | cytosol | 1.1.1.23 | - | -
Histidase r | L-Histidine → Ammonium + Urocanate | cytosol | 4.3.1.3 | - | -
Urocanase | H2O + Urocanate → 4-Imidazolone-5-propanoate | cytosol | 4.2.1.49 | - | -
Phosphoribosylpyrophosphate synthetase | ATP + Alpha-D-Ribose 5-phosphate ⇌ AMP + H+ + 5-Phospho-alpha-D-ribose 1-diphosphate | cytosol | 2.7.6.1 | k79_86_17 | -
ATP phosphoribosyltransferase | ATP + 5-Phospho-alpha-D-ribose 1-diphosphate → Diphosphate + 1-(5-Phosphoribosyl)-ATP | cytosol | 2.4.2.17 | - | -
Phosphoribosyl-ATP pyrophosphatase | H2O + 1-(5-Phosphoribosyl)-ATP → H+ + Diphosphate + 1-(5-Phosphoribosyl)-AMP | cytosol | 3.6.1.31 | k79_91_17 | -
Phosphoribosyl-AMP cyclohydrolase | H2O + 1-(5-Phosphoribosyl)-AMP → 1-(5-Phosphoribosyl)-5-[(5-phosphoribosylamino)methylideneamino]imidazole-4-carboxamide | cytosol | 3.5.4.19 | - | -
1-(5-phosphoribosyl)-5-[(5-phosphoribosylamino)methylideneamino)imidazole-4-carboxamide isomerase | 1-(5-Phosphoribosyl)-5-[(5-phosphoribosylamino)methylideneamino]imidazole-4-carboxamide ⇌ 5-[(5-phospho-1-deoxyribulos-1-ylamino)methylideneamino]-1-(5-phosphoribosyl)imidazole-4-carboxamide | cytosol | 5.3.1.16 | - | -

Genes: k79_75_230, k79_56_60, k79_65_50, k79_91_17, k79_86_17